De Novo Triacylglycerol Biosynthesis TG(i-21:0/17:0/13:0) (SMP0040884, PW041788)

Organism: Homo sapiens
Category: Metabolite Pathway / Metabolic

Steps
1. NADH + Dihydroxyacetone phosphate + Hydrogen Ion => NAD + Glycerol 3-phosphate; enzyme: Glycerol-3-phosphate dehydrogenase [NAD(+)], cytoplasmic (GPD1)
2. Isoheneicosanoyl-CoA + Glycerol 3-phosphate => Coenzyme A + LPA(i-21:0/0:0); enzyme: Glycerol-3-phosphate acyltransferase 1, mitochondrial (GPAM)
3. Heptadecanoyl-CoA + LPA(i-21:0/0:0) => Coenzyme A + PA(i-21:0/17:0); enzyme: 1-acyl-sn-glycerol-3-phosphate acyltransferase alpha (AGPAT1)
4. Water + PA(i-21:0/17:0) => DG(i-21:0/17:0/0:0) + Phosphate; enzyme: Phosphatidate phosphatase LPIN1 (LPIN1)
5. DG(i-21:0/17:0/0:0) + Tridecanoyl-CoA => Coenzyme A + TG(i-21:0/17:0/13:0); enzyme: Diacylglycerol O-acyltransferase 1 (DGAT1)

Linked pathways
Glycolysis via Dihydroxyacetone phosphate

Proteins
Glycerol-3-phosphate acyltransferase 1, mitochondrial (GPAM, Q9HCL2); Glycerol-3-phosphate dehydrogenase [NAD(+)], cytoplasmic (GPD1, P21695); 1-acyl-sn-glycerol-3-phosphate acyltransferase alpha (AGPAT1, Q99943); Diacylglycerol O-acyltransferase 1 (DGAT1, O75907); Phosphatidate phosphatase LPIN1 (LPIN1, Q14693)

Metabolites
Coenzyme A; DG(i-21:0/17:0/0:0); Dihydroxyacetone phosphate; Glycerol 3-phosphate; Heptadecanoyl-CoA; Hydrogen Ion; Isoheneicosanoyl-CoA; LPA(i-21:0/0:0); NAD; NADH; PA(i-21:0/17:0); Phosphate; TG(i-21:0/17:0/13:0); Tridecanoyl-CoA; Water

Summary
A triglyceride (TG, triacylglycerol, TAG, or triacylglyceride) is an ester derived from glycerol and three fatty acids. Triglycerides are the main constituents of body fat in humans and other animals, as well as vegetable fat. They are also present in the blood to enable the bidirectional transference of adipose fat and blood glucose from the liver, and are a major component of human skin oils. (Wikipedia) De novo biosynthesis of triglycerides is also known as the phosphatidic acid pathway, and it is mainly associated with the liver and adipose tissue. All membrane-localized enzymes are coloured dark green in the image. First, dihydroxyacetone phosphate (or glycerone phosphate) from glycolysis is used by the cytosolic enzyme glycerol-3-phosphate dehydrogenase [NAD(+)] to synthesize sn-glycerol 3-phosphate. Second, the mitochondrial outer membrane enzyme glycerol-3-phosphate acyltransferase esterifies an acyl-group to the sn-1 position of sn-glycerol 3-phosphate to form 1-acyl-sn-glycerol 3-phosphate (lysophosphatidic acid or LPA). The next three steps are localized to the endoplasmic reticulum membrane. The enzyme 1-acyl-sn-glycerol-3-phosphate acyltransferase converts LPA into phosphatidic acid (1,2-diacyl-sn-glycerol 3-phosphate) by esterifying an acyl-group to the sn-2 position of the glycerol backbone. Next, magnesium-dependent phosphatidate phosphatase catalyzes the conversion of phosphatidic acid into diacylglycerol. Last, the enzyme diacylglycerol O-acyltransferase synthesizes triacylglycerol from diacylglycerol and a fatty acyl-CoA.

References
PMID 18238778, PMID 21873652, PMID 16214399, PMID 8944226, PMID 24549054, PMID 7772607, PMID 14702039, PMID 17974005